One subsystem of Path2Models BMID000000141548, a genome-scale metabolic model of Mycobacterium smegmatis (strain ATCC 700084 / mc(2)155): 16 reactions and 24 genes.
The model assigns no subsystems; reactions are grouped by the KEGG pathway of their KEGG reaction, so a group may be only a fragment of its pathway. Arrows are two-way because the pipeline did not curate directions.

- ATP + L-aspartate(1-) <-> 4-phosphonato-L-aspartic acid(2-) + ADP in the intracellular. ATP:L-aspartate 4-phosphotransferase (EC 2.7.2.4), encoded by MSMEG_6257.
- H(+) + 4-phosphonato-L-aspartic acid(2-) + NADPH <-> L-aspartate 4-semialdehyde + NADP(+) + phosphate in the intracellular. L-Aspartate-4-semialdehyde:NADP+ oxidoreductase (phosphorylating) (EC 1.2.1.11), encoded by MSMEG_6256.
- H(+) + NADH(2-) + L-aspartate 4-semialdehyde <-> L-homoserine zwitterion + NAD(+) in the intracellular. L-Homoserine:NAD+ oxidoreductase (EC 1.1.1.3), encoded by MSMEG_4957.
- H(+) + L-aspartate 4-semialdehyde + NADPH <-> L-homoserine zwitterion + NADP(+) in the intracellular. L-homoserine:NADP+ oxidoreductase (EC 1.1.1.3), encoded by MSMEG_4957.
- H(+) + NADPH + (S)-2,3-dihydrodipicolinate <-> (S)-2,3,4,5-tetrahydrodipicolinate(2-) + NADP(+) in the intracellular. 2,3,4,5-Tetrahydrodipicolinate:NADP+ oxidoreductase (EC 1.3.1.26), encoded by MSMEG_0560 or MSMEG_0733 or MSMEG_2664 or MSMEG_3317 or MSMEG_4350 or MSMEG_5286.
- H(+) + NADH(2-) + (S)-2,3-dihydrodipicolinate <-> (S)-2,3,4,5-tetrahydrodipicolinate(2-) + NAD(+) in the intracellular. 2,3,4,5-Tetrahydrodipicolinate:NAD+ oxidoreductase (EC 1.3.1.26), encoded by MSMEG_0560 or MSMEG_0733 or MSMEG_2664 or MSMEG_3317 or MSMEG_4350 or MSMEG_5286.
- H2O + L-saccharopine + NAD(+) <-> H(+) + NADH(2-) + 2-oxoglutarate + L-lysinium(1+) in the intracellular. N6-(L-1,3-Dicarboxypropyl)-L-lysine:NAD+ oxidoreductase (L-lysine-forming) (EC 1.5.1.7), encoded by MSMEG_4632 or MSMEG_6311.
- L-2-succinylamino-6-oxoheptanedioate(3-) + L-glutamate <-> N-(3-carboxylatopropionyl)-LL-2,6-diaminopimelate(2-) + 2-oxoglutarate in the intracellular. N-Succinyl-L-2,6-diaminoheptanedioate:2-oxoglutarate amino-transferase (EC 2.6.1.17), encoded by MSMEG_5725.
- succinate(2-) + (2S,6S)-2,6-diaminopimelic acid dizwitterion <-> N-(3-carboxylatopropionyl)-LL-2,6-diaminopimelate(2-) + H2O in the intracellular. N-Succinyl-LL-2,6-diaminoheptanedioate amidohydrolase (EC 3.5.1.18), encoded by MSMEG_5103.
- H(+) + meso-2,6-diaminopimelic acid dizwitterion <-> CO(2) + L-lysinium(1+) in the intracellular. meso-2,6-diaminoheptanedioate carboxy-lyase (L-lysine-forming) (EC 4.1.1.20), encoded by MSMEG_4958 or MSMEG_6197.
- H2O + (S)-2,3,4,5-tetrahydrodipicolinate(2-) + succinyl-CoA(5-) <-> CoA + L-2-succinylamino-6-oxoheptanedioate(3-) in the intracellular. Succinyl-CoA:2,3,4,5-tetrahydropyridine-2,6-dicarboxylate N-succinyltransferase (EC 2.3.1.117), encoded by MSMEG_5104.
- pyruvate + L-aspartate 4-semialdehyde <-> H(+) + H2O + (4S)-4-hydroxy-2,3,4,5-tetrahydro-(2S)-dipicolinate in the intracellular. L-aspartate-4-semialdehyde hydro-lyase [adding pyruvate and cyclizing; (2S,4S)-4-hydroxy-2,3,4,5-tetrahydrodipicolinate-forming] (EC 4.3.3.-, 4.3.3.7), encoded by MSMEG_0877 or MSMEG_1156 or MSMEG_2684.
- H(+) + UDP-N-acetylmuramoyl-L-alanyl-D-glutamyl-6-carboxy-L-lysyl-D-alanyl-D-alanine + ADP + phosphate <-> UDP-N-acetylmuramoyl-L-alanyl-D-gamma-glutamyl-meso-2,6-diaminoheptanedioate(4-) + ATP + D-alanyl-D-alanine in the intracellular. UDP-N-acetylmuramoyl-L-alanyl-D-glutamyl-meso-2,6-diaminoheptanedioate:D-alanyl-D-alanine ligase(ADP-forming) (EC 6.3.2.10, 6.3.2.15), encoded by MSMEG_4231.
- H(+) + UDP-N-acetylmuramoyl-L-alanyl-D-gamma-glutamyl-meso-2,6-diaminoheptanedioate(4-) + ADP + phosphate <-> ATP + meso-2,6-diaminopimelic acid dizwitterion + UDP-N-acetylmuramoyl-L-alanyl-D-glutamate(4-) in the intracellular. UDP-N-acetylmuramoyl-L-alanyl-D-glutamate:(L)-meso-2,6-diaminoheptanedioate gamma-ligase (ADP-forming) (EC 6.3.2.13), encoded by MSMEG_4232.
- (2S,6S)-2,6-diaminopimelic acid dizwitterion <-> meso-2,6-diaminopimelic acid dizwitterion in the intracellular. LL-2,6-Diaminoheptanedioate 2-epimerase (EC 5.1.1.7), encoded by MSMEG_2735.
- H2O + but-1-ene-1,2,4-tricarboxylate <-> (2R)-homocitrate in the intracellular. 2-Hydroxybutane-1,2,4-tricarboxylate hydro-lyase (EC 4.2.1.114, 4.2.1.36, 4.2.1.79), encoded by MSMEG_1112 or MSMEG_3143.

Subsystem: Lysine biosynthesis